Fructose and mannose metabolism in an organism or community that the file does not name
Subsystem of bin_7_metaspades (gzampieri/coco_paper), a genome-scale metabolic model of an organism or community that the file does not name. It holds 3 reactions and 1 gene.
The model file names no subsystems; reactions are grouped by the subsystem or pathway that their identifiers have in BiGG, VMH, KEGG or MetaCyc, so a group may be only a fragment of its pathway.

- D-Fructose 1-phosphate <-> Dihydroxyacetone phosphate + D-Glyceraldehyde in the cytosol. D Fructose 1 phosphate D glyceraldehyde 3 phosphate lyase (EC 4.1.2.13), no gene assigned.
- GTP + H+ + D-Mannose 1-phosphate -> GDP-D-mannose + Diphosphate in the cytosol. Mannose 1 phosphate guanylyltransferase (EC 2.7.7.13), encoded by bin_7_metaspades__6_96.
- H+ [extracellular space] + L-Rhamnose [extracellular space] -> H+ [cytosol] + L-Rhamnose [cytosol]. L-rhamnose transport via proton symport, no gene assigned.